Purine metabolism in Anabaena sp. 90
Subsystem of Path2Models BMID000000142207, a genome-scale metabolic model of Anabaena sp. 90. It holds 66 reactions and 56 genes.
The model assigns no subsystems; reactions are grouped by the KEGG pathway of their KEGG reaction, so a group may be only a fragment of its pathway. Arrows are two-way because the pipeline did not curate directions.

reaction | equation | compartment | EC | gene rule | PMID
ATP:pyruvate 2-O-phosphotransferase | pyruvate + ATP ⇌ H(+) + ADP + phosphoenolpyruvate | intracellular | 2.7.1.40 | ANA_C10929 or ANA_C11955 or ANA_C12798 or ANA_C12230 or ANA_C11956 or ANA_C20141 or ANA_C20537 | -
GTP:pyruvate 2-O-phosphotransferase | H(+) + pyruvate + GTP ⇌ H(+) + GDP(2-) + phosphoenolpyruvate | intracellular | 2.7.1.40 | ANA_C10929 or ANA_C11955 or ANA_C12798 or ANA_C12230 | -
IMP:L-aspartate ligase (GDP-forming) | H(+) + IMP(2-) + L-aspartate(1-) + GTP ⇌ 2 H(+) + GDP(2-) + N(6)-(1,2-dicarboxylatoethyl)-AMP(4-) + phosphate | intracellular | 6.3.4.4 | ANA_C20403 | -
N6-(1,2-dicarboxyethyl)AMP AMP-lyase (fumarate-forming) | AMP + fumarate(2-) ⇌ N(6)-(1,2-dicarboxylatoethyl)-AMP(4-) | intracellular | 4.3.2.2 | ANA_C13365 | -
ATP:GMP phosphotransferase | H(+) + GMP(3-) + ATP ⇌ GDP(2-) + ADP | intracellular | 2.7.4.8 | ANA_C12801 | -
polyribonucleotide:phosphate guanylyltransferase | A 3'-phosphopolynucleotide + phosphate ⇌ GDP(2-) + A 3'-phosphopolynucleotide | intracellular | 2.7.7.8 | ANA_C11916 | -
polyribonucleotide:phosphate adenylyltransferase | A 3'-phosphopolynucleotide + phosphate ⇌ A 3'-phosphopolynucleotide + ADP | intracellular | 2.7.7.8 | ANA_C11916 | -
ATP:polynucleotide adenylyltransferase | ATP + A 3'-phosphopolynucleotide ⇌ diphosphate(3-) + A 3'-phosphopolynucleotide | intracellular | 2.7.7.19, 2.7.7.48, 2.7.7.6 | ANA_C11246 or ANA_C11547 or ANA_C20003 or ANA_C20004 or ANA_C20005 | -
GTP:RNA guanylyltransferase (DNA-directed) | A 3'-phosphopolynucleotide + GTP ⇌ diphosphate(3-) + A 3'-phosphopolynucleotide | intracellular | 2.7.7.48, 2.7.7.6 | ANA_C11246 or ANA_C11547 or ANA_C20003 or ANA_C20004 or ANA_C20005 | -
5-phosphoribosylamine:diphosphate phospho-alpha-D-ribosyltransferase (glutamate-amidating) | H2O + L-glutamine zwitterion + 5-phosphoribosyl diphosphate ⇌ diphosphate(3-) + 5-phosphonato-D-ribosylaminium(1-) + L-glutamate | intracellular | 2.4.2.14 | ANA_C20050 | -
Xanthosine-5'-phosphate:L-glutamine amido-ligase (AMP-forming) | H2O + 5'-xanthylate(2-) + ATP + L-glutamine zwitterion ⇌ 2 H(+) + diphosphate(3-) + GMP(3-) + AMP + L-glutamate | intracellular | 6.3.4.1, 6.3.5.2 | ANA_C13684 | -
5'-Phosphoribosylformylglycinamide:L-glutamine amido-ligase (ADP-forming) | H2O + ATP + L-glutamine zwitterion + N(2)-formyl-N(1)-(5-phospho-D-ribosyl)glycinamide(2-) ⇌ H(+) + 2-(Formamido)-N1-(5-prime-phosphoribosyl)acetamidine + ADP + L-glutamate + phosphate | intracellular | 6.3.5.3 | ANA_C10427 or ANA_C10428 or ANA_C20051 | -
2-(Formamido)-N1-(5-phosphoribosyl)acetamidine cyclo-ligase (ADP-forming) | H(+) + ATP + 2-(Formamido)-N1-(5-prime-phosphoribosyl)acetamidine ⇌ H(+) + 5-amino-1-(5-phosphonato-D-ribosyl)imidazol-3-ium + ADP + phosphate | intracellular | 6.3.3.1 | ANA_C20601 | -
5-amino-1-(5-phospho-D-ribosyl)imidazole:carbon-dioxide ligase (ADP-forming) | 2 H(+) + 5-carboxylatoamino-1-(5-O-phosphonato-D-ribosyl)imidazole(3-) + ADP + phosphate ⇌ ATP + 5-amino-1-(5-phosphonato-D-ribosyl)imidazol-3-ium + bicarbonate | intracellular | 6.3.4.18 | ANA_C20451 | -
Xanthosine-5'-phosphate:ammonia ligase (AMP-forming) | 2 H(+) + diphosphate(3-) + GMP(3-) + AMP ⇌ NH4(+) + 5'-xanthylate(2-) + ATP | intracellular | 6.3.4.1, 6.3.5.2 | ANA_C13684 | -
Deoxyadenosine aminohydrolase | H(+) + H2O + 2'-deoxyadenosine ⇌ NH4(+) + 2'-deoxyinosine | intracellular | 3.5.4.17, 3.5.4.4 | ANA_C12296 | -
Adenosine aminohydrolase | H(+) + H2O + adenosine ⇌ NH4(+) + inosine | intracellular | 3.5.4.4 | ANA_C12296 | -
Inosine 5'-monophosphate phosphohydrolase | inosine + phosphate ⇌ IMP(2-) + H2O | intracellular | 3.1.3.1, 3.1.3.31, 3.1.3.5 | ANA_C10053 or ANA_C20435 | -
IMP:NAD+ oxidoreductase | H(+) + NADH(2-) + 5'-xanthylate(2-) ⇌ IMP(2-) + H2O + NAD(+) | intracellular | 1.1.1.205 | ANA_C11124 | -
Inosine 5'-triphosphate pyrophosphohydrolase | H2O + ITP(3-) ⇌ H(+) + diphosphate(3-) + IMP(2-) | intracellular | 3.6.1.-, 3.6.1.19, 3.6.1.8 | ANA_C12917 or ANA_C20495 | -
IMP 1,2-hydrolase (decyclizing) | IMP(2-) + H2O ⇌ 5-formamido-1-(5-phospho-D-ribosyl)imidazole-4-carboxamide(2-) | intracellular | 2.1.2.3, 3.5.4.10 | ANA_C10591 | -
10-Formyltetrahydrofolate:5'-phosphoribosyl-5-amino-4-imidazolecarboxamide formyltransferase | 10-formyltetrahydrofolate(2-) + 5-amino-1-(5-phospho-D-ribosyl)imidazole-4-carboxamide(2-) ⇌ 5-formamido-1-(5-phospho-D-ribosyl)imidazole-4-carboxamide(2-) + (6S)-5,6,7,8-tetrahydrofolate | intracellular | 2.1.2.3 | ANA_C10591 or ANA_C10410 or ANA_C20640 | -
5-formaminoimidazole-4-carboxamide-1-beta-D-ribofuranosyl 5'-monophosphate synthetase | ATP + 5-amino-1-(5-phospho-D-ribosyl)imidazole-4-carboxamide(2-) + formate ⇌ 5-formamido-1-(5-phospho-D-ribosyl)imidazole-4-carboxamide(2-) + ADP + phosphate | intracellular | 6.3.4.- | ANA_C10591 | -
10-Formyltetrahydrofolate:5'-phosphoribosylglycinamide formyltransferase | H(+) + N(2)-formyl-N(1)-(5-phospho-D-ribosyl)glycinamide(2-) + (6S)-5,6,7,8-tetrahydrofolate ⇌ 10-formyltetrahydrofolate(2-) + N(1)-(5-phospho-D-ribosyl)glycinamide(1-) | intracellular | 2.1.2.2 | ANA_C10410 or ANA_C20640 or ANA_C10591 | -
5-Phospho-D-ribosylamine:glycine ligase (ADP-forming) | H(+) + N(1)-(5-phospho-D-ribosyl)glycinamide(1-) + ADP + phosphate ⇌ glycine + ATP + 5-phosphonato-D-ribosylaminium(1-) | intracellular | 6.3.4.13 | ANA_C11647 | -
Deoxyadenosine 5'-triphosphate:DNA deoxynucleotidyltransferase (DNA-directed) | diphosphate(3-) + DNA ⇌ dATP + DNA | intracellular | 2.7.7.7 | ANA_C10508 or ANA_C10957 or ANA_C11168 or ANA_C11625 or ANA_C11637 or ANA_C13204 or ANA_C20704 or ANA_P10032 | -
ATP:dADP phosphotransferase | ATP + dADP ⇌ dATP + ADP | intracellular | 2.7.4.6 | ANA_C12230 or ANA_C10929 or ANA_C11955 or ANA_C12798 | -
dATP:pyruvate 2-O-phosphotransferase | pyruvate + dATP ⇌ H(+) + dADP + phosphoenolpyruvate | intracellular | 2.7.1.40 | ANA_C10929 or ANA_C11955 or ANA_C12798 or ANA_C12230 | -
ATP:dAMP phosphotransferase | dADP + ADP ⇌ ATP + dAMP | intracellular | 2.7.4.11, 2.7.4.3 | ANA_C11251 | -
2'-Deoxyadenosine 5'-monophosphate phosphohydrolase | H2O + dAMP ⇌ 2'-deoxyadenosine + phosphate | intracellular | 3.1.3.5 | ANA_C10053 or ANA_C20435 | -
ATP:deoxyadenosine 5'-phosphotransferase | H(+) + dAMP + ADP ⇌ ATP + 2'-deoxyadenosine | intracellular | 2.7.1.74, 2.7.1.76 | ANA_C10053 or ANA_C20435 | -
dGTP:pyruvate 2-O-phosphotransferase | pyruvate + dGTP(3-) ⇌ H(+) + dGDP + phosphoenolpyruvate | intracellular | 2.7.1.40 | ANA_C10929 or ANA_C11955 or ANA_C12798 or ANA_C12230 | -
ATP:dGMP phosphotransferase | dGDP + ADP ⇌ ATP + dGMP(2-) | intracellular | 2.7.4.12, 2.7.4.8 | ANA_C12801 | -
2'-Deoxyguanosine 5'-monophosphate phosphohydrolase | H2O + dGMP(2-) ⇌ 2'-deoxyguanosine + phosphate | intracellular | 3.1.3.2, 3.1.3.31, 3.1.3.5, 3.1.3.6, 3.6.1.11 | ANA_C10053 or ANA_C20435 | -
ATP:deoxyguanosine 5'-phosphotransferase | H(+) + dGMP(2-) + ADP ⇌ ATP + 2'-deoxyguanosine | intracellular | 2.7.1.113, 2.7.1.74 | ANA_C10053 or ANA_C20435 | -
2'-Deoxyguanosine 5'-triphosphate diphosphohydrolase | H2O + dGTP(3-) ⇌ H(+) + diphosphate(3-) + dGMP(2-) | intracellular | 3.5.4.25, 3.6.1.-, 3.6.1.19, 3.6.1.23, 3.6.1.55, 3.6.1.56 | ANA_C12917 or ANA_C20495 | -
AMP:diphosphate phospho-D-ribosyltransferase | adenine + 5-phosphoribosyl diphosphate ⇌ diphosphate(3-) + AMP | intracellular | 2.4.2.7, 2.4.2.8 | ANA_C10175 | -
Deoxyguanosine 5'-triphosphate:DNA deoxynucleotidyltransferase (DNA-directed) | diphosphate(3-) + DNA ⇌ dGTP(3-) + DNA | intracellular | 2.7.7.7 | ANA_C10508 or ANA_C10957 or ANA_C11168 or ANA_C11625 or ANA_C11637 or ANA_C13204 or ANA_C20704 or ANA_P10032 | -
ATP:dGDP phosphotransferase | H(+) + ATP + dGDP ⇌ dGTP(3-) + ADP | intracellular | 2.7.4.6 | ANA_C12230 or ANA_C10929 or ANA_C11955 or ANA_C12798 | -
ATP:sulfate adenylyltransferase | H(+) + ATP + sulfate ⇌ diphosphate(3-) + adenosine 5'-phosphosulfate | intracellular | 2.7.7.4 | ANA_C11831 | -
APS:ATP adenylyltransferase | P(1),P(4)-bis(5'-adenosyl) tetraphosphate(4-) + sulfate ⇌ adenosine 5'-phosphosulfate + ATP | intracellular | 2.7.7.53 | ANA_C20668 | -
ATP:adenylylsulfate 3'-phosphotransferase | H(+) + 3'-phosphoadenosine-5'-phosphosulfate + ADP ⇌ adenosine 5'-phosphosulfate + ATP | intracellular | 2.7.1.25 | ANA_C10738 | -
GTP diphosphohydrolase (diphosphate-forming) | H2O + GTP ⇌ H(+) + diphosphate(3-) + GMP(3-) | intracellular | 3.5.4.25, 3.6.1.19, 3.6.1.55, 3.6.1.8, 3.6.1.9 | ANA_C12917 or ANA_C20495 | -
Guanosine 5'-monophosphate phosphohydrolase | guanosine + phosphate ⇌ GMP(3-) + H2O | intracellular | 3.1.3.1, 3.1.3.2, 3.1.3.25, 3.1.3.31, 3.1.3.5, 3.1.3.6, 3.6.1.11 | ANA_C10053 or ANA_C20435 | -
GMP:diphosphate 5-phospho-alpha-D-ribosyltransferase | guanine + 5-phosphoribosyl diphosphate ⇌ diphosphate(3-) + GMP(3-) | intracellular | 2.4.2.22, 2.4.2.7, 2.4.2.8 | ANA_C10175 | -
XTP pyrophosphohydrolase | H(+) + diphosphate(3-) + 5'-xanthylate(2-) ⇌ XTP(3-) + H2O | intracellular | 3.6.1.-, 3.6.1.19 | ANA_C12917 or ANA_C20495 | -
2'-Deoxyinosine-5'-triphosphate pyrophosphohydrolase | dITP + H2O ⇌ H(+) + diphosphate(3-) + dIMP | intracellular | 3.6.1.-, 3.6.1.19 | ANA_C12917 or ANA_C20495 | -
1-(5'-Phosphoribosyl)-5-amino-4-imidazolecarboxamide:pyrophosphate phosphoribosyltransferase | 5-phosphoribosyl diphosphate + 5-amino-4-imidazolecarboxyamide ⇌ diphosphate(3-) + 5-amino-1-(5-phospho-D-ribosyl)imidazole-4-carboxamide(2-) | intracellular | 2.4.2.7 | ANA_C10175 | -
1-(5'-Phosphoribosyl)-5-amino-4-(N-succinocarboxamide)-imidazole AMP-lyase | (2S)-2-[5-amino-1-(5-O-phosphonato-beta-D-ribosyl)imidazole-4-carboxamido]succinate ⇌ 5-amino-1-(5-phospho-D-ribosyl)imidazole-4-carboxamide(2-) + fumarate(2-) | intracellular | 4.3.2.2 | ANA_C13365 | -
Adenine aminohydrolase | H(+) + adenine + H2O ⇌ NH4(+) + hypoxanthine | intracellular | 3.5.4.2 | ANA_P10021 | -
Urea amidohydrolase | 2 H(+) + urea + H2O ⇌ CO(2) + 2 NH4(+) | intracellular | 3.5.1.5 | ANA_C20012 or ANA_C20013 or ANA_C20014 | -
Xanthosine 5'-phosphate phosphohydrolase | H2O + 5'-xanthylate(2-) ⇌ xanthosine + phosphate | intracellular | 3.1.3.5 | ANA_C10053 or ANA_C20435 | -
ATP:GDP phosphotransferase | H(+) + GTP + ADP ⇌ ATP + GDP(2-) | intracellular | 2.7.4.6, 2.7.4.8 | ANA_C12230 or ANA_C10929 or ANA_C11955 or ANA_C12798 | -
ATP:D-ribose-5-phosphate diphosphotransferase | H(+) + AMP + 5-phosphoribosyl diphosphate ⇌ ATP + D-ribose 5-phosphate | intracellular | 2.7.6.1 | ANA_C12600 | -
ADP-ribose ribophosphohydrolase | H2O + ADP-D-ribose ⇌ 2 H(+) + AMP + D-ribose 5-phosphate | intracellular | 3.6.1.-, 3.6.1.13, 3.6.1.21, 3.6.1.53 | ANA_C11089 | -
1-(5-Phosphoribosyl)-5-amino-4-carboxyimidazole:L-aspartate ligase (ADP-forming) | H(+) + (2S)-2-[5-amino-1-(5-O-phosphonato-beta-D-ribosyl)imidazole-4-carboxamido]succinate + ADP + phosphate ⇌ ATP + L-aspartate(1-) + 5-amino-1-(5-phosphonato-D-ribosyl)imidazole-4-carboxylate | intracellular | 6.3.2.6 | ANA_C20392 | -
5-carboxyamino-1-(5-phospho-D-ribosyl)imidazole carboxymutase | 5-amino-1-(5-phosphonato-D-ribosyl)imidazole-4-carboxylate ⇌ 5-carboxylatoamino-1-(5-O-phosphonato-D-ribosyl)imidazole(3-) | intracellular | 5.4.99.18 | ANA_C20595 | -
ATP:ADP phosphatransferase | ATP + ADP ⇌ ATP + ADP | intracellular | 2.4.2.12, 2.7.4.6, 3.6.4.10 | ANA_C12230 or ANA_C10929 or ANA_C11955 or ANA_C12798 | -
ATP:AMP phosphotransferase | AMP + ATP ⇌ 2 ADP | intracellular | 2.7.4.3 | ANA_C11251 | -
ATP:IDP phosphotransferase | H(+) + ATP + IDP ⇌ ITP(3-) + ADP | intracellular | 2.7.4.6 | ANA_C12230 | -
guanosine 3'-diphosphate 5'-triphosphate 5'-phosphohydrolase | 2 H(+) + guanosine 3',5'-bis(diphosphate) + phosphate ⇌ H(+) + guanosine 3'-diphosphate 5'-triphosphate + H2O | intracellular | 3.6.1.11, 3.6.1.40 | ANA_C12836 | -
ATP:GTP 3'-diphosphotransferase | H(+) + AMP + guanosine 3'-diphosphate 5'-triphosphate ⇌ ATP + GTP | intracellular | 2.7.6.5 | ANA_C20666 | -
ATP:dIDP phosphotransferase | dIDP + ATP ⇌ dITP + ADP | intracellular | 2.7.4.6 | ANA_C12230 | -
ADP:ATP adenylyltransferase | H(+) + ATP + ADP ⇌ P(1),P(4)-bis(5'-adenosyl) tetraphosphate(4-) + phosphate | intracellular | 2.7.7.53 | ANA_C20668 | -
ATP:adenosine 5'-phosphotransferase | H(+) + AMP + ADP ⇌ adenosine + ATP | intracellular | 2.7.1.20, 2.7.1.74 | ANA_C10053 or ANA_C20435 | -
Adenosine 5'-monophosphate phosphohydrolase | adenosine + phosphate ⇌ AMP + H2O | intracellular | 3.1.3.1, 3.1.3.2, 3.1.3.31, 3.1.3.5, 3.1.3.6, 3.6.1.11, 3.6.1.5, 3.6.1.9 | ANA_C10053 or ANA_C20435 | -